# Amino sugar and nucleotide sugar metabolism - Alteromonas macleodii ATCC 27126
KEGG pathway amac00520
Organism: Alteromonas macleodii ATCC 27126 (Prokaryotes > Bacteria > other Gammaproteobacteria > Alteromonas)
The steps and any description are KEGG's general ones. This genome's genes are matched to them by orthology.
Class: Metabolism > Glycan biosynthesis and metabolism

[UDP-MurNAc biosynthesis, Fru-6P => UDP-MurNAc (module M00995, complete in this genome)]
(1) D-Fructose 6-phosphate => D-Glucosamine 6-phosphate. L-Glutamine + D-Fructose 6-phosphate <=> L-Glutamate + D-Glucosamine 6-phosphate (R00768, EC 2.6.1.16). Catalysed by glutamine---fructose-6-phosphate transaminase (isomerizing): MASE_13855, MASE_18535.
(2) D-Glucosamine 6-phosphate <=> alpha-D-Glucosamine 1-phosphate. alpha-D-Glucosamine 1-phosphate <=> D-Glucosamine 6-phosphate (R02060, EC 5.4.2.10). Catalysed by phosphoglucosamine mutase: glmM (MASE_08690).
(3) alpha-D-Glucosamine 1-phosphate => N-Acetyl-alpha-D-glucosamine 1-phosphate. Acetyl-CoA + alpha-D-Glucosamine 1-phosphate <=> CoA + N-Acetyl-alpha-D-glucosamine 1-phosphate (R05332, EC 2.3.1.157). Catalysed by bifunctional UDP-N-acetylglucosamine pyrophosphorylase / glucosamine-1-phosphate N-acetyltransferase: MASE_18550.
(4) N-Acetyl-alpha-D-glucosamine 1-phosphate => UDP-N-acetyl-alpha-D-glucosamine. UTP + N-Acetyl-alpha-D-glucosamine 1-phosphate <=> Diphosphate + UDP-N-acetyl-alpha-D-glucosamine (R00416, EC 2.7.7.23). Catalysed by bifunctional UDP-N-acetylglucosamine pyrophosphorylase / glucosamine-1-phosphate N-acetyltransferase: MASE_18550.
(5) UDP-N-acetyl-alpha-D-glucosamine => UDP-N-acetyl-3-(1-carboxyvinyl)-D-glucosamine. Phosphoenolpyruvate + UDP-N-acetyl-alpha-D-glucosamine <=> UDP-N-acetyl-3-(1-carboxyvinyl)-D-glucosamine + Orthophosphate (R00660, EC 2.5.1.7). Catalysed by UDP-N-acetylglucosamine 1-carboxyvinyltransferase: MASE_03430.
(6) UDP-N-acetyl-3-(1-carboxyvinyl)-D-glucosamine => UDP-N-acetylmuramate. UDP-N-acetylmuramate + NAD+ <=> UDP-N-acetyl-3-(1-carboxyvinyl)-D-glucosamine + NADH + H+ (R03191, EC 1.3.1.98). Catalysed by UDP-N-acetylmuramate dehydrogenase: murB (MASE_16485). Alternatively: UDP-N-acetylmuramate + NADP+ <=> UDP-N-acetyl-3-(1-carboxyvinyl)-D-glucosamine + NADPH + H+ (R03192, EC 1.3.1.98). Catalysed by UDP-N-acetylmuramate dehydrogenase: murB.

[UDP-Glc biosynthesis, Glc => UDP-Glc (module M00549, complete in this genome)]
(1) alpha-D-Glucose => alpha-D-Glucose 6-phosphate. ATP + alpha-D-Glucose <=> ADP + alpha-D-Glucose 6-phosphate (R01786, EC 2.7.1.2). Catalysed by glucokinase: MASE_11175.
(2) alpha-D-Glucose 6-phosphate <=> D-Glucose 1-phosphate. D-Glucose 1-phosphate <=> alpha-D-Glucose 6-phosphate (R00959, EC 5.4.2.2). Catalysed by phosphoglucomutase: MASE_06975.
(3) D-Glucose 1-phosphate <=> UDP-glucose. UTP + D-Glucose 1-phosphate <=> Diphosphate + UDP-glucose (R00289, EC 2.7.7.9). Catalysed by UTP--glucose-1-phosphate uridylyltransferase: MASE_04340.

[UDP-Gal biosynthesis, Gal => UDP-Gal (module M00554, complete in this genome)]
(1) alpha-D-Galactose => alpha-D-Galactose 1-phosphate. ATP + alpha-D-Galactose <=> ADP + alpha-D-Galactose 1-phosphate (R01092, EC 2.7.1.6). Catalysed by galactokinase: MASE_00900.
(2) alpha-D-Galactose 1-phosphate <=> UDP-alpha-D-galactose. UDP-glucose + alpha-D-Galactose 1-phosphate <=> D-Glucose 1-phosphate + UDP-alpha-D-galactose (R00955, EC 2.7.7.12). Catalysed by UDPglucose--hexose-1-phosphate uridylyltransferase: MASE_00895.

[UDP-GlcA/GalA biosynthesis, UDP-Glc => UDP-GlcA => UDP-GalA (module M00999, complete in this genome)]
(1) UDP-glucose => UDP-glucuronate. UDP-glucose + H2O + 2 NAD+ <=> UDP-glucuronate + 2 NADH + 2 H+ (R00286, EC 1.1.1.22). Catalysed by UDPglucose 6-dehydrogenase: MASE_16540.
(2) UDP-glucuronate <=> UDP-D-galacturonate (R01385, EC 5.1.3.6). Catalysed by UDP-glucuronate 4-epimerase: MASE_13060.

[GDP-Man biosynthesis, Man => GDP-Man (module M01015, partly present)]
(1) D-Mannose => D-Mannose 6-phosphate. Reaction R01326. No gene is listed for this step.
(2) D-Mannose 6-phosphate <=> D-Mannose 1-phosphate (R01818, EC 5.4.2.8). Catalysed by phosphomannomutase: MASE_09065, MASE_16790.
(3) D-Mannose 1-phosphate <=> GDP-mannose. GTP + D-Mannose 1-phosphate <=> Diphosphate + GDP-mannose (R00885, EC 2.7.7.13). Catalysed by mannose-1-phosphate guanylyltransferase: MASE_07330, MASE_16785.

[Further reactions]
  1,6-Anhydro-N-acetyl-beta-muramate => N-Acetylmuramic acid 6-phosphate. ATP + 1,6-Anhydro-N-acetyl-beta-muramate + H2O <=> ADP + N-Acetylmuramic acid 6-phosphate (R12755, EC 2.7.1.170). Catalysed by anhydro-N-acetylmuramic acid kinase: anmK (MASE_14915).
  UDP-glucose <=> UDP-alpha-D-galactose (R00291, EC 5.1.3.2). Catalysed by UDP-glucose 4-epimerase: MASE_04285.
  UDP-N-acetyl-alpha-D-glucosamine <=> UDP-N-acetyl-D-mannosamine (R00420, EC 5.1.3.14). Catalysed by UDP-N-acetylglucosamine 2-epimerase (non-hydrolysing): MASE_13135.
  N-Acetyl-D-glucosamine 6-phosphate => D-Glucosamine 6-phosphate. N-Acetyl-D-glucosamine 6-phosphate + H2O <=> D-Glucosamine 6-phosphate + Acetate (R02059, EC 3.5.1.25). Catalysed by N-acetylglucosamine-6-phosphate deacetylase: MASE_13850, MASE_19495.
  N-Acetyl-D-glucosamine => N-Acetyl-D-glucosamine 6-phosphate. Protein N(pi)-phospho-L-histidine + N-Acetyl-D-glucosamine <=> Protein histidine + N-Acetyl-D-glucosamine 6-phosphate (R05199, EC 2.7.1.193). Catalysed by sugar PTS system EIIA component: MASE_07030.
  D-Glucosamine => D-Glucosamine 6-phosphate. ATP + D-Glucosamine <=> ADP + D-Glucosamine 6-phosphate (R01961, EC 2.7.1.8). Catalysed by glucosamine kinase: MASE_13860, MASE_19490.
  Chitobiose => N-Acetyl-D-glucosamine. Chitobiose + H2O <=> 2 N-Acetyl-D-glucosamine (R00022, EC 3.2.1.52). Catalysed by beta-N-acetylhexosaminidase: MASE_02155, MASE_07500; hexosaminidase: MASE_13865.
  N-Acetylmuramic acid 6-phosphate <=> N-Acetyl-D-glucosamine 6-phosphate. (R)-Lactate + N-Acetyl-D-glucosamine 6-phosphate <=> N-Acetylmuramic acid 6-phosphate + H2O (R08555, EC 4.2.1.126). Catalysed by N-acetylmuramic acid 6-phosphate etherase: MASE_02170.
  N-Acetylmuramate => N-Acetylmuramic acid 6-phosphate. N-Acetylmuramate + Protein N(pi)-phospho-L-histidine <=> N-Acetylmuramic acid 6-phosphate + Protein histidine (R08559, EC 2.7.1.192). Catalysed by sugar PTS system EIIA component: MASE_07030.
  D-Glucose 1-phosphate <=> ADP-glucose. ATP + D-Glucose 1-phosphate <=> Diphosphate + ADP-glucose (R00948, EC 2.7.7.27). Catalysed by glucose-1-phosphate adenylyltransferase: glgC (MASE_07595).
  D-Glucose 1-phosphate => dTDP-glucose. dTTP + D-Glucose 1-phosphate <=> Diphosphate + dTDP-glucose (R02328, EC 2.7.7.24). Catalysed by glucose-1-phosphate thymidylyltransferase: MASE_16560.
  D-Fructose => D-Fructose 6-phosphate. ATP + D-Fructose <=> ADP + D-Fructose 6-phosphate (R00760, EC 2.7.1.4). Catalysed by fructokinase: MASE_17705.
  D-Glucose => alpha-D-Glucose 6-phosphate. Protein N(pi)-phospho-L-histidine + D-Glucose <=> Protein histidine + alpha-D-Glucose 6-phosphate (R02738, EC 2.7.1.199). Catalysed by sugar PTS system EIIA component: MASE_07030.

[Modules complete in this genome]
  UDP-Glc biosynthesis, Glc => UDP-Glc (M00549)
  UDP-Gal biosynthesis, Gal => UDP-Gal (M00554)
  UDP-GlcNAc biosynthesis, prokaryotes, Fru-6P => UDP-GlcNAc (M00909)
  UDP-MurNAc biosynthesis, Fru-6P => UDP-MurNAc (M00995)
  UDP-GlcA/GalA biosynthesis, UDP-Glc => UDP-GlcA => UDP-GalA (M00999)
